Pathway: Sulfur cycle - Ruminiclostridium papyrosolvens
KEGG pathway rpay01320
Organism: Ruminiclostridium papyrosolvens (Prokaryotes > Bacteria > Clostridia > Ruminiclostridium)
The steps and any description are KEGG's general ones. This genome's genes are matched to them by orthology.
Class: Pathway map

Assimilatory sulfate reduction, sulfate => H2S (module M00176, partly present)
1) Sulfate => Adenylyl sulfate. ATP + Sulfate <=> Diphosphate + Adenylyl sulfate (R00529, EC 2.7.7.4). Catalysed by bifunctional enzyme CysN/CysC: P0092_11400; sulfate adenylyltransferase subunit 2: P0092_11405.
2) Adenylyl sulfate => 3'-Phosphoadenylyl sulfate. ATP + Adenylyl sulfate <=> ADP + 3'-Phosphoadenylyl sulfate (R00509, EC 2.7.1.25). Catalysed by bifunctional enzyme CysN/CysC: P0092_11400.
3) 3'-Phosphoadenylyl sulfate => Sulfite. Thioredoxin + 3'-Phosphoadenylyl sulfate <=> Thioredoxin disulfide + Sulfite + Adenosine 3',5'-bisphosphate (R02021, EC 1.8.4.8). Catalysed by phosphoadenosine phosphosulfate reductase: P0092_11410.
4) Sulfite => Hydrogen sulfide. Reaction R00858 or R00859. No gene is listed for this step.

Further reactions
Hydrogen sulfide => L-Cysteine. O-Acetyl-L-serine + Hydrogen sulfide <=> L-Cysteine + Acetate (R00897, EC 2.5.1.47). Catalysed by cysteine synthase: P0092_10350, cysK (P0092_20615).

Modules complete in this genome
Cysteine biosynthesis, serine => cysteine (M00021)
